Bacterial chemotaxis - Klebsiella pneumoniae subsp. pneumoniae NTUH-K2044 (serotype K1)
KEGG pathway kpu02030
Organism: Klebsiella pneumoniae subsp. pneumoniae NTUH-K2044 (serotype K1) (Prokaryotes > Bacteria > Enterobacteria > Klebsiella)
Derived from the reference map by orthology, which does not show that the pathway is active here.
Class: Cellular Processes > Cell motility

Interactions and regulation (reference wiring, genes placed by orthology)
- Maltose activates malE.
- D-Ribose activates rbsB/KP1_2773 [rbsB]/KP1_1592 [rbsB].
- D-Galactose activates mglB.
- Dipeptide activates dppA/KP1_2981 [dppA].

Genes
- malE (KP1_0275): maltose transport system periplasmic maltose-binding component [K10108]
- rbsB (KP1_0351): putative ribose ABC transport system periplasmic ribose-binding component [K10439]
- rbsB (KP1_0010): D-ribose high-affinity transport system periplasmic component [K10439]
- KP1_2773: putative ABC transport system nucleotide binding/ATPase component [K10439]
- KP1_1592: putative ABC-type sugar transport system substrate binding component [K10439]
- mglB (KP1_3815): methyl-galactoside transport system substrate-binding component [K10540]
- dppA (KP1_5245): periplasmic dipeptide transport protein precursor [K12368]
- KP1_2981: dipeptide transport protein [K12368]
